Cardiolipin Biosynthesis CL(i-12:0/i-12:0/18:2(9Z,11Z)/19:0) (SMP0375946)

Organism: Homo sapiens
Category: Metabolite Pathway / Metabolic

Reactions among these elements:
1. Dihydroxyacetone phosphate + NADH => Glycerol 3-phosphate + NAD; enzyme: Glycerol-3-phosphate dehydrogenase [NAD(+)], cytoplasmic (GPD1)
2. Isododecanoyl-CoA + Glycerol 3-phosphate => Coenzyme A + LysoPA(i-12:0/0:0); enzyme: Glycerol-3-phosphate acyltransferase (GPAM)
3. LysoPA(i-12:0/0:0) + Isododecanoyl-CoA => PA(i-12:0/i-12:0) + Coenzyme A; enzyme: 1-Acyl-sn-glycerol-3-phosphate acyltransferase epsilon (AGPAT5)
4. Cytidine triphosphate + PA(i-12:0/i-12:0) => Pyrophosphate + CDP-DG(i-12:0/i-12:0); enzyme: Phosphatidate cytidylyltransferase 2 (CDS2)
5. CDP-DG(i-12:0/i-12:0) + Glycerol 3-phosphate => PGP(i-12:0/i-12:0) + Cytidine monophosphate; enzyme: CDP-diacylglycerol--glycerol-3-phosphate 3-phosphatidyltransferase, mitochondrial (PGS1)

Proteins:
Glycerol-3-phosphate dehydrogenase [NAD(+)], cytoplasmic (GPD1, P21695); 1-Acyl-sn-glycerol-3-phosphate acyltransferase epsilon (AGPAT5, Q9NUQ2); Phosphatidate cytidylyltransferase 2 (CDS2, O95674); CDP-diacylglycerol--glycerol-3-phosphate 3-phosphatidyltransferase, mitochondrial (PGS1, Q32NB8); Phosphatidylglycerophosphatase and protein-tyrosine phosphatase 1 (PTPMT1, Q8WUK0); Cardiolipin synthase (CRLS1, Q9UJA2); Glycerol-3-phosphate acyltransferase

Genes in the diagram:
GPAM

Metabolites:
CDP-DG(i-12:0/i-12:0); Coenzyme A; Cytidine monophosphate; Cytidine triphosphate; Dihydroxyacetone phosphate; Glycerol 3-phosphate; Hydrogen Ion; Isododecanoyl-CoA; LysoPA(i-12:0/0:0); NAD; NADH; PA(i-12:0/i-12:0); PG(16:0/16:0); PGP(i-12:0/i-12:0); Phosphate; Pyrophosphate; Water

Description:
Cardiolipin (CL) is an important component of the inner mitochondrial membrane where it constitutes about 20% of the total lipid composition. It is essential for the optimal function of numerous enzymes that are involved in mitochondrial energy metabolism (Wikipedia). Cardiolipin biosynthesis occurs mainly in the mitochondria, but there also exists an alternative synthesis route for CDP-diacylglycerol that takes place in the endoplasmic reticulum. This second route may supplement this pathway. All membrane-localized enzymes are coloured dark green in the image. First, dihydroxyacetone phosphate (or glycerone phosphate) from glycolysis is used by the cytosolic enzyme glycerol-3-phosphate dehydrogenase [NAD(+)] to synthesize sn-glycerol 3-phosphate. Second, the mitochondrial outer membrane enzyme glycerol-3-phosphate acyltransferase esterifies an acyl-group to the sn-1 position of sn-glycerol 3-phosphate to form 1-acyl-sn-glycerol 3-phosphate (lysophosphatidic acid or LPA). Third, the enzyme 1-acyl-sn-glycerol-3-phosphate acyltransferase converts LPA into phosphatidic acid (PA or 1,2-diacyl-sn-glycerol 3-phosphate) by esterifying an acyl-group to the sn-2 position of the glycerol backbone. PA is then transferred to the inner mitochondrial membrane to continue cardiolipin synthesis. Fourth, magnesium-dependent phosphatidate cytidylyltransferase catalyzes the conversion of PA into CDP-diacylglycerol. Fifth, CDP-diacylglycerol--glycerol-3-phosphate 3-phosphatidyltransferase synthesizes phosphatidylglycerophosphate (PGP). Sixth, phosphatidylglycerophosphatase and protein-tyrosine phosphatase dephosphorylates PGP to form phosphatidylglycerol (PG). Last, cardiolipin synthase catalyzes the synthesis of cardiolipin by transferring a phosphatidyl group from a second CDP-diacylglycerol to PG. It requires a divalent metal cation cofactor.

References:
PMID 16678169, PMID 21173190, PMID 22409430, PMID 18238778, PMID 24549054, PMID 7772607, PMID 14702039, PMID 17974005